Oxidative Phosphorylation in an organism or community that the file does not name
Subsystem of CLasIshi_M15 (cristalzucsd/Liberibacter), a genome-scale metabolic model of an organism or community that the file does not name. It holds 7 reactions and 25 genes.

- ADP + 4 H+ + Phosphate <=> 3 H+ + ATP + H2O in the unknownCompartment1. ATP synthase (four protons for one ATP) (periplasm) (EC 3.6.3.14), encoded by VBICanLib130745_0631 and VBICanLib130745_0634 and VBICanLib130745_1039 and VBICanLib130745_0632 and VBICanLib130745_0630 and VBICanLib130745_0633.
- 0.5 O2 + 2 Ferrocytochrome c => H2O + 2 Ferricytochrome c in the unknownCompartment1. CYO1b, encoded by VBICanLib130745_0391 and VBICanLib130745_0392.
- 4 H+ + 0.5 O2 + Ubiquinol-8 => 4 H+ + H2O + Ubiquinone-8 in the unknownCompartment1. Cytochrome oxidase bo3 (ubiquinol-8: 4 protons) (periplasm), encoded by VBICanLib130745_0389 and VBICanLib130745_0390 and VBICanLib130745_0391 and VBICanLib130745_0392.
- 4 H+ + Nicotinamide adenine dinucleotide - reduced + Ubiquinone-8 => 3 H+ + Nicotinamide adenine dinucleotide + Ubiquinol-8 in the unknownCompartment1. NADH dehydrogenase (ubiquinone-8 & 3 protons) (periplasm) (EC 1.6.5.3), encoded by VBICanLib130745_0781 and VBICanLib130745_0782 and VBICanLib130745_0783 and VBICanLib130745_0784 and VBICanLib130745_0785 and VBICanLib130745_0786 and VBICanLib130745_0787 and VBICanLib130745_0788 and VBICanLib130745_0789 and VBICanLib130745_0790 and VBICanLib130745_0791 and VBICanLib130745_0792 and VBICanLib130745_0793 and VBICanLib130745_0794.
- H2O + Diphosphate => H+ + 2 Phosphate in the unknownCompartment1. Inorganic diphosphatase (EC 3.6.1.1), encoded by VBICanLib130745_0124.
- 4 H+ + Nicotinamide adenine dinucleotide - reduced + Menaquinone 8 => 3 H+ + Nicotinamide adenine dinucleotide + Menaquinol 8 in the unknownCompartment1. NADH dehydrogenase (menaquinone-8 & 3 protons) (periplasm) (EC 1.6.5.3), encoded by VBICanLib130745_0781 and VBICanLib130745_0782 and VBICanLib130745_0783 and VBICanLib130745_0784 and VBICanLib130745_0785 and VBICanLib130745_0786 and VBICanLib130745_0787 and VBICanLib130745_0788 and VBICanLib130745_0789 and VBICanLib130745_0790 and VBICanLib130745_0791 and VBICanLib130745_0792 and VBICanLib130745_0793 and VBICanLib130745_0794.
- 4 H+ + Nicotinamide adenine dinucleotide - reduced + 2-Demethylmenaquinone 8 => 3 H+ + Nicotinamide adenine dinucleotide + 2-Demethylmenaquinol 8 in the unknownCompartment1. NADH dehydrogenase (demethylmenaquinone-8 & 3 protons) (periplasm) (EC 1.6.5.3), encoded by VBICanLib130745_0781 and VBICanLib130745_0782 and VBICanLib130745_0783 and VBICanLib130745_0784 and VBICanLib130745_0785 and VBICanLib130745_0786 and VBICanLib130745_0787 and VBICanLib130745_0788 and VBICanLib130745_0789 and VBICanLib130745_0790 and VBICanLib130745_0791 and VBICanLib130745_0792 and VBICanLib130745_0793 and VBICanLib130745_0794.